menaquinol-10 biosynthesis in Roseicyclus elongatus
Subsystem of Roseibacterium-elongatum (paromita98/RECONSTRUCTION-OF-GENOME-SCALE-METABOLIC-MODEL), a genome-scale metabolic model of Roseicyclus elongatus. It holds 3 reactions and 1 gene.

reaction | equation | compartment | EC | gene rule | PMID
rxn04674_c0: rxn04674 | S-Adenosyl-L-methionine + Demethylphylloquinone -> H+ + S-Adenosyl-homocysteine + Vitamin K1 | cytosol | 2.1.1.163 | NZ_CP004372_1_1295038_1295823 | -
rxn08130_c0: S-adenosylmethione:2-demthylmenaquinole methyltransferase (menaquinone 8) | S-Adenosyl-L-methionine + 2-Demethylmenaquinol 8 -> H+ + S-Adenosyl-homocysteine + Menaquinol 8 | cytosol | 2.1.1.163 | NZ_CP004372_1_1295038_1295823 | -
rxn25456_c0: RXN-9220 | S-Adenosyl-L-methionine + 2-[(2E,6E,10E,14E,18E)-3,7,11,15,19,23-hexamethyltetracosa-2,6,10,14,18,22-hexaen-1-yl]naphthalene-1,4-diol -> H+ + S-Adenosyl-homocysteine + Menaquinol6 | cytosol | 2.1.1.163 | NZ_CP004372_1_1295038_1295823 | -